SRR9206149.asm1 (Gibbons-Lab/2021_microbiome_course_data): Membrane Lipid Metabolism
Organism: an organism or community that the file does not name
36 reactions and 15 genes.
The model file names no subsystems; reactions are grouped by the subsystem or pathway that their identifiers have in BiGG, VMH, KEGG or MetaCyc, so a group may be only a fragment of its pathway.

- Acetyl-CoA + ATP + Bicarbonate => ADP + H+ + Malonyl CoA + Phosphate in the cytosol. Acetyl-CoA carboxylase (EC 6.4.1.2), encoded by k141_107_23 or k141_107_24 or k141_128_103 or k141_49_60 or k141_49_61 or (k141_107_23 and k141_107_24) or (k141_107_23 and k141_107_25) or (k141_107_23 and k141_122_29) or (k141_107_23 and k141_49_62) or (k141_107_24 and k141_49_61) or (k141_107_23 and k141_107_25 and k141_122_29).
- Acyl carrier protein + Malonyl CoA <=> CoA + Malonyl-[acyl-carrier protein] in the cytosol. Malonyl-CoA-ACP transacylase (EC 2.3.1.-, 2.3.1.0, 2.3.1.39, 2.3.1.85, 2.3.1.86), encoded by k141_142_95 or (k141_142_95 and k141_152_59).
- FAD + Hexanoyl-CoA (n-C6:0CoA) <=> FADH2 + Trans-Hex-2-enoyl-CoA in the cytosol. Acyl-CoA dehydrogenase (hexanoyl-CoA) (EC 1.3.99.3), encoded by k141_32_56.
- (S)-3-Hydroxyhexanoyl-CoA <=> H2O + Trans-Hex-2-enoyl-CoA in the cytosol. 3-hydroxyacyl-CoA dehydratase (3-hydroxyhexanoyl-CoA) (EC 4.2.1.17, 4.2.1.74), encoded by k141_129_22.
- FAD + Octanoyl-CoA (n-C8:0CoA) <=> FADH2 + Trans-Oct-2-enoyl-CoA in the cytosol. Acyl-CoA dehydrogenase (octanoyl-CoA) (EC 1.3.3.6, 1.3.8.7, 1.3.8.8, 1.3.99.-, 1.3.99.3), encoded by k141_32_56.
- (S)-3-Hydroxyoctanoyl-CoA <=> H2O + Trans-Oct-2-enoyl-CoA in the cytosol. 3-hydroxyacyl-CoA dehydratase (3-hydroxyoctanoyl-CoA) (EC 4.2.1.17, 4.2.1.74), encoded by k141_129_22.
- Decanoyl-CoA (n-C10:0CoA) + FAD <=> Trans-Dec-2-enoyl-CoA + FADH2 in the cytosol. Acyl-CoA dehydrogenase (decanoyl-CoA) (EC 1.3.99.3), encoded by k141_32_56.
- (S)-3-Hydroxydecanoyl-CoA <=> Trans-Dec-2-enoyl-CoA + H2O in the cytosol. 3-hydroxyacyl-CoA dehydratase (3-hydroxydecanoyl-CoA) (EC 4.2.1.17, 4.2.1.74), encoded by k141_129_22.
- Dodecanoyl-CoA (n-C12:0CoA) + FAD <=> Trans-Dodec-2-enoyl-CoA + FADH2 in the cytosol. Acyl-CoA dehydrogenase (dodecanoyl-CoA) (EC 1.3.3.6, 1.3.8.7, 1.3.8.8, 1.3.99.-, 1.3.99.3), encoded by k141_32_56.
- (S)-3-Hydroxydodecanoyl-CoA <=> Trans-Dodec-2-enoyl-CoA + H2O in the cytosol. 3-hydroxyacyl-CoA dehydratase (3-hydroxydodecanoyl-CoA) (EC 4.2.1.17, 4.2.1.74), encoded by k141_129_22.
- FAD + Tetradecanoyl-CoA (n-C14:0CoA) <=> FADH2 + Trans-Tetradec-2-enoyl-CoA in the cytosol. Acyl-CoA dehydrogenase (tetradecanoyl-CoA) (EC 1.3.3.6, 1.3.8.7, 1.3.8.8, 1.3.8.9, 1.3.99.-, 1.3.99.3), encoded by k141_32_56.
- Tetradecenoyl-CoA (n-C14:1CoA) <=> Trans-Tetradec-2-enoyl-CoA in the cytosol. 3-cis-2-trans-enoyl-CoA isomerase (EC 5.3.3.8), encoded by k141_129_22.
- (S)-3-Hydroxytetradecanoyl-CoA <=> H2O + Trans-Tetradec-2-enoyl-CoA in the cytosol. 3-hydroxyacyl-CoA dehydratase (3-hydroxytetradecanoyl-CoA) (EC 4.2.1.17, 4.2.1.74), encoded by k141_129_22.
- FAD + Palmitoyl-CoA (n-C16:0CoA) <=> FADH2 + Trans-Hexadec-2-enoyl-CoA in the cytosol. Acyl-CoA dehydrogenase (hexadecanoyl-CoA) (EC 1.3.3.6, 1.3.8.7, 1.3.8.8, 1.3.8.9, 1.3.99.-, 1.3.99.3), encoded by k141_32_56.
- Hexadecenoyl-CoA (n-C16:1CoA) <=> Trans-Hexadec-2-enoyl-CoA in the cytosol. 3-cis-2-trans-enoyl-CoA isomerase (EC 5.3.3.8), encoded by k141_129_22.
- (S)-3-Hydroxyhexadecanoyl-CoA <=> H2O + Trans-Hexadec-2-enoyl-CoA in the cytosol. 3-hydroxyacyl-CoA dehydratase (3-hydroxyhexadecanoyl-CoA) (EC 4.2.1.17, 4.2.1.74), encoded by k141_129_22.
- FAD + Stearoyl-CoA (n-C18:0CoA) <=> FADH2 + Trans-Octadec-2-enoyl-CoA in the cytosol. Acyl-CoA dehydrogenase (octadecanoyl-CoA), encoded by k141_32_56.
- Octadecenoyl-CoA (n-C18:1CoA) <=> Trans-Octadec-2-enoyl-CoA in the cytosol. 3-cis-2-trans-enoyl-CoA isomerase (EC 5.3.3.8), encoded by k141_129_22.
- (S)-3-Hydroxyoctadecanoyl-CoA <=> H2O + Trans-Octadec-2-enoyl-CoA in the cytosol. 3-hydroxyacyl-CoA dehydratase (3-hydroxyoctadecanoyl-CoA) (EC 4.2.1.134, 4.2.1.17), encoded by k141_129_22.
- (S)-3-Hydroxybutanoyl-CoA <=> Crotonoyl-CoA + H2O in the cytosol. 3-hydroxyacyl-CoA dehydratase (3-hydroxybutanoyl-CoA) (EC 4.2.1.150, 4.2.1.17, 4.2.1.55), encoded by k141_129_22.
- Crotonoyl-CoA + FADH2 => Butanoyl-CoA + FAD in the cytosol. Acyl-CoA dehydrogenase (butanoyl-CoA), encoded by k141_32_56 or k141_32_57 or k141_32_58.
- Acetyl-CoA + Butanoyl-CoA <=> 3-Oxohexanoyl-CoA + CoA in the cytosol. Acetyl-CoA C-acyltransferase (butanoyl-CoA) (r) (EC 2.3.1.16, 2.3.1.9), no gene assigned.
- Butanoyl-CoA + FAD => Crotonoyl-CoA + FADH2 in the cytosol. Acyl-CoA dehydrogenase (butanoyl-CoA) (EC 1.3.3.6, 1.3.8.1, 1.3.8.7, 1.3.99.-, 1.3.99.3), encoded by k141_32_56.
- (S)-3-Hydroxybutanoyl-CoA + NAD+ => Acetoacetyl-CoA + H+ + NADH in the cytosol. 3-hydroxyacyl-CoA dehydrogenase (acetoacetyl-CoA) (EC 1.1.1.35), encoded by k141_64_280.
- (S)-3-Hydroxyhexanoyl-CoA + NAD+ => 3-Oxohexanoyl-CoA + H+ + NADH in the cytosol. 3-hydroxyacyl-CoA dehydrogenase (3-oxohexanoyl-CoA) (EC 1.1.1.211, 1.1.1.35), encoded by k141_64_280.
- (S)-3-Hydroxyoctanoyl-CoA + NAD+ => 3-Oxooctanoyl-CoA + H+ + NADH in the cytosol. 3-hydroxyacyl-CoA dehydrogenase (3-oxooctanoyl-CoA) (EC 1.1.1.211, 1.1.1.35), encoded by k141_64_280.
- (S)-3-Hydroxydecanoyl-CoA + NAD+ => 3-Oxodecanoyl-CoA + H+ + NADH in the cytosol. 3-hydroxyacyl-CoA dehydrogenase (3-oxodecanoyl-CoA) (EC 1.1.1.211, 1.1.1.35), encoded by k141_64_280.
- (S)-3-Hydroxydodecanoyl-CoA + NAD+ => 3-Oxododecanoyl-CoA + H+ + NADH in the cytosol. 3-hydroxyacyl-CoA dehydrogenase (3-oxododecanoyl-CoA) (EC 1.1.1.211, 1.1.1.35), encoded by k141_64_280.
- (S)-3-Hydroxytetradecanoyl-CoA + NAD+ => 3-Oxotetradecanoyl-CoA + H+ + NADH in the cytosol. 3-hydroxyacyl-CoA dehydrogenase (3-oxotetradecanoyl-CoA) (EC 1.1.1.211, 1.1.1.35), encoded by k141_64_280.
- Acetyl-CoA + Propanoyl-CoA <=> 3-Ocopentanoyl-CoA + CoA in the cytosol. Acetyl-CoA C-acyltransferase (3-oxovaleryl-CoA), no gene assigned.
- 3-Ocopentanoyl-CoA + H+ + NADH <=> 3-Hydroxypentoyl-CoA + NAD+ in the cytosol. 3-hydroxyacyl-CoA dehydrogenase (3-hydroxyacyl-CoA dehydrogenase (3-oxovaleryl-CoA)), encoded by k141_64_280.
- 3-Hydroxypentoyl-CoA <=> H2O + Pent-2-enoyl-CoA in the cytosol. 3-hydroxyacyl-CoA dehydratase (3-hydroxypentanoyl-CoA), encoded by k141_129_22.
- 3-Oxohexadecanoyl-CoA + H+ + NADH <=> (S)-3-Hydroxyhexadecanoyl-CoA + NAD+ in the cytosol. 3-hydroxyacyl-CoA dehydrogenase (3-oxohexadecanoyl-CoA) (EC 1.1.1.211, 1.1.1.35), no gene assigned.
- (S)-3-Hydroxyhexadecanoyl-CoA + NAD+ => 3-Oxohexadecanoyl-CoA + H+ + NADH in the cytosol. 3-hydroxyacyl-CoA dehydrogenase (3-oxohexadecanoyl-CoA) (EC 1.1.1.211, 1.1.1.35), encoded by k141_64_280.
- 3-Oxooctadecanoyl-CoA + H+ + NADH <=> (S)-3-Hydroxyoctadecanoyl-CoA + NAD+ in the cytosol. 3-hydroxyacyl-CoA dehydrogenase (3-oxooctadecanoyl-CoA), peroxisomal (EC 1.1.1.35), no gene assigned.
- (S)-3-Hydroxyoctadecanoyl-CoA + NAD+ => 3-Oxooctadecanoyl-CoA + H+ + NADH in the cytosol. 3-hydroxyacyl-CoA dehydrogenase (3-oxooctadecanoyl-CoA) (EC 1.1.1.35), encoded by k141_129_22.

Genes: k141_107_23, k141_107_24, k141_128_103, k141_49_60, k141_49_61, k141_107_25, k141_122_29, k141_49_62, k141_32_56, k141_32_57, k141_32_58, k141_129_22, k141_64_280, k141_142_95, k141_152_59